One subsystem of Lactobacillus sakei strain FBL1 (Tjmoutinho/Lactobacillus), a genome-scale metabolic model of Latilactobacillus sakei: 4 reactions and 7 genes.
The model file names no subsystems; reactions are grouped by the subsystem or pathway that their identifiers have in BiGG, VMH, KEGG or MetaCyc, so a group may be only a fragment of its pathway.

reaction | equation | compartment | EC | gene rule | PMID
ATP:glycerol 3-phosphotransferase | ATP + Glycerol <=> ADP + H+ + Glycerol-3-phosphate | cytosol | 2.7.1.30 | 1599_._19_._peg_._1539 | -
Glycerol:NAD+ oxidoreductase | NAD + Glycerol <=> NADH + H+ + D-Glyceraldehyde | cytosol | 1.1.1.-, 1.1.1.1, 1.1.1.21 | 1599_._19_._peg_._1423 or 1599_._19_._peg_._1652 or 1599_._19_._peg_._1763 or 1599_._19_._peg_._195 | -
propane-1,3-diol:NAD+ 1-oxidoreductase | NAD + 1,3-Propanediol <=> NADH + H+ + 3-Hydroxypropanal | cytosol | 1.1.1.202 | 1599_._19_._peg_._1204 or 1599_._19_._peg_._1204 | -
Digalactosyl-diacylglycerol galactohydrolase | H2O + DGDG <=> Galactose + MGDG | cytosol | 3.2.1.22 | 1599_._19_._peg_._1955 | -

Genes: 1599_._19_._peg_._1539, 1599_._19_._peg_._1423, 1599_._19_._peg_._1652, 1599_._19_._peg_._1763, 1599_._19_._peg_._195, 1599_._19_._peg_._1204, 1599_._19_._peg_._1955

Subsystem: Glycerolipid metabolism